One subsystem of Path2Models BMID000000141283, a genome-scale metabolic model of Mycobacterium tuberculosis CDC1551: 10 reactions and 12 genes.
The model assigns no subsystems; reactions are grouped by the KEGG pathway of their KEGG reaction, so a group may be only a fragment of its pathway. Arrows are two-way because the pipeline did not curate directions.

1. Biotinyl-5'-AMP:apo-[carboxylase] ligase (AMP-forming), EC 6.3.4.10, 6.3.4.11, 6.3.4.15, 6.3.4.9
   H(+) + AMP + Holo-[carboxylase] ⇌ biotinyl-5'-AMP + Apo-[carboxylase]  (intracellular)
   Genes: MT3379

2. biotin:CoA ligase (AMP-forming), EC 6.2.1.11, 6.3.4.10, 6.3.4.11, 6.3.4.15, 6.3.4.9
   H(+) + ATP + biotin ⇌ diphosphate(3-) + biotinyl-5'-AMP  (intracellular)
   Genes: MT3379

3. dethiobiotin:sulfur sulfurtransferase, EC 2.8.1.6
   2 H(+) + dethiobiotin(1-) + 2 S-adenosyl-L-methionine + 2 e(-) + a sulfur acceptor ⇌ biotin + 2 5'-deoxyadenosine + 2 L-methionine zwitterion  (intracellular)
   Genes: MT1624

4. 7,8-Diaminononanoate:carbon-dioxide cyclo-ligase, EC 6.3.3.3
   3 H(+) + dethiobiotin(1-) + ADP + phosphate ⇌ 7,8-diaminononanoate cation + CO(2) + ATP  (intracellular)
   Genes: MT1621

5. 6-Carboxyhexanoyl-CoA:L-alanine C-carboxyhexanoyltransferase (decarboxylating), EC 2.3.1.47
   H(+) + L-alanine zwitterion + pimeloyl-CoA(5-) ⇌ 8-amino-7-oxononanoic acid zwitterion + CoA + CO(2)  (intracellular)
   Genes: MT0037 or MT1620

6. S-Adenosyl-L-methionine:8-amino-7-oxononanoate aminotransferase, EC 2.6.1.62
   8-amino-7-oxononanoic acid zwitterion + S-adenosyl-L-methionine ⇌ 7,8-diaminononanoate cation + S-adenosyl-4-methylthio-2-oxobutanoate  (intracellular)
   Genes: MT1619

7. RXN-11484.c, EC 2.3.1.47
   8-amino-7-oxononanoic acid zwitterion + CO(2) + holo-[acyl-carrier protein] ⇌ Pimelyl-[acyl-carrier protein] + L-alanine zwitterion  (intracellular)
   Genes: MT0037 or MT1620

8. R04869, EC 3.4.-.-
   2 H2O + Holo-[carboxylase] ⇌ Biocytin + 2 a peptide  (intracellular)
   Genes: MT2610

9. 3-hydroxyglutaryl-[acp]-methyl-ester:NADP+ oxidoreductase, EC 1.1.1.100
   H(+) + NADPH + 3-Ketoglutaryl-[acp] methyl ester ⇌ NADP(+) + 3-Hydroxyglutaryl-[acp] methyl ester  (intracellular)
   Genes: MT0256 or MT0793 or MT1393 or MT3606 or MT3664

10. 3-hydroxypimeloyl-[acp]-methyl-ester:NADP+ oxidoreductase, EC 1.1.1.100
   H(+) + NADPH + 3-Ketopimeloyl-[acp] methyl ester ⇌ NADP(+) + 3-Hydroxypimeloyl-[acp] methyl ester  (intracellular)
   Genes: MT0256 or MT0793 or MT1393 or MT3606 or MT3664

Genes: MT3379, MT1624, MT1621, MT1619, MT2610, MT0037, MT1620, MT0256, MT0793, MT1393, MT3606, MT3664

Subsystem: Biotin metabolism